One subsystem of Path2Models BMID000000140365, a genome-scale metabolic model of Bacillus halodurans (strain ATCC BAA-125 / DSM 18197 / FERM 7344 / JCM 9153 / C-125): 1 reaction and 1 gene.
The model assigns no subsystems; reactions are grouped by the KEGG pathway of their KEGG reaction, so a group may be only a fragment of its pathway. Arrows are two-way because the pipeline did not curate directions.

1. delta2-isopentenyl-diphosphate:tRNA isopentenyltransferase, EC 2.5.1.75, 2.5.1.8
   Dimethylallyl diphosphate + polynucleotide <-> diphosphate(3-) + tRNA containing 6-isopentenyladenosine  (intracellular)
   Genes: BH2366

Subsystem: Zeatin biosynthesis